# Cardiolipin Biosynthesis CL(8:0/8:0/a-13:0/i-24:0) (SMP0346223, PW351971)

Organism: Mus musculus
Category: Metabolite Pathway / Metabolic
Propagated by homology from PW290536

## Summary
Cardiolipin (CL) is an important component of the inner mitochondrial membrane where it constitutes about 20% of the total lipid composition. It is essential for the optimal function of numerous enzymes that are involved in mitochondrial energy metabolism (Wikipedia). Cardiolipin biosynthesis occurs mainly in the mitochondria, but there also exists an alternative synthesis route for CDP-diacylglycerol that takes place in the endoplasmic reticulum. This second route may supplement this pathway. All membrane-localized enzymes are coloured dark green in the image. First, dihydroxyacetone phosphate (or glycerone phosphate) from glycolysis is used by the cytosolic enzyme glycerol-3-phosphate dehydrogenase [NAD(+)] to synthesize sn-glycerol 3-phosphate. Second, the mitochondrial outer membrane enzyme glycerol-3-phosphate acyltransferase esterifies an acyl-group to the sn-1 position of sn-glycerol 3-phosphate to form 1-acyl-sn-glycerol 3-phosphate (lysophosphatidic acid or LPA). Third, the enzyme 1-acyl-sn-glycerol-3-phosphate acyltransferase converts LPA into phosphatidic acid (PA or 1,2-diacyl-sn-glycerol 3-phosphate) by esterifying an acyl-group to the sn-2 position of the glycerol backbone. PA is then transferred to the inner mitochondrial membrane to continue cardiolipin synthesis. Fourth, magnesium-dependent phosphatidate cytidylyltransferase catalyzes the conversion of PA into CDP-diacylglycerol. Fifth, CDP-diacylglycerol--glycerol-3-phosphate 3-phosphatidyltransferase synthesizes phosphatidylglycerophosphate (PGP). Sixth, phosphatidylglycerophosphatase and protein-tyrosine phosphatase dephosphorylates PGP to form phosphatidylglycerol (PG). Last, cardiolipin synthase catalyzes the synthesis of cardiolipin by transferring a phosphatidyl group from a second CDP-diacylglycerol to PG. It requires a divalent metal cation cofactor.

## Reactions among these elements
1. Dihydroxyacetone phosphate + NADH => Glycerol 3-phosphate + NAD; catalysed by Glycerol-3-phosphate dehydrogenase [NAD(+)], cytoplasmic (Gpd1)
2. Octanoyl-CoA + Glycerol 3-phosphate => Coenzyme A + LysoPA(8:0/0:0); catalysed by Glycerol-3-phosphate acyltransferase (Gpam)
3. LysoPA(8:0/0:0) + Octanoyl-CoA => Coenzyme A + PA(8:0/8:0); catalysed by 1-Acyl-sn-glycerol-3-phosphate acyltransferase epsilon

## Proteins
Glycerol-3-phosphate dehydrogenase [NAD(+)], cytoplasmic (Gpd1, P13707); Glycerol-3-phosphate dehydrogenase [NAD(+)], cytoplasmic (Gpd1, Q5DTS5); 1-Acyl-sn-glycerol-3-phosphate acyltransferase epsilon (Agpat5, Q9D1E8); 1-acyl-sn-glycerol-3-phosphate acyltransferase epsilon (Agpat5, Q8CGN6); Phosphatidate cytidylyltransferase 2 (Cds2, Q99L43); Phosphatidate cytidylyltransferase 2 (Cds2, Q6NSU1); CDP-diacylglycerol--glycerol-3-phosphate 3-phosphatidyltransferase, mitochondrial (Pgs1, Q8BHF7); CDP-diacylglycerol--glycerol-3-phosphate 3-phosphatidyltransferase, mitochondrial (Pgs1, Q8R4R7); Phosphatidylglycerophosphatase and protein-tyrosine phosphatase 1 (Ptpmt1, Q66GT5); Phosphatidylglycerophosphatase and protein-tyrosine phosphatase 1 (Ptpmt1, Q9D622); Glycerol-3-phosphate acyltransferase; Cardiolipin synthase

## Genes in the diagram
Gpam, Crls1

## Metabolites
CDP-DG(a-13:0/i-24:0); Coenzyme A; Cytidine monophosphate; Cytidine triphosphate; Dihydroxyacetone phosphate; Glycerol 3-phosphate; Hydrogen Ion; LysoPA(8:0/0:0); NAD; NADH; Octanoyl-CoA; PA(8:0/8:0); PG(16:0/16:0); Phosphate; Pyrophosphate; Water

## References
PMID 3027100, PMID 3755721, PMID 3015943, PMID 1721057, PMID 16682971, PMID 16141072